One subsystem of Gut microbiome atlas model msp_0517, a genome-scale metabolic model of Bacteroidales bacterium H10 (metagenomic species pangenome msp_0517): 6 reactions.
The model file names no subsystems; reactions are grouped by the subsystem or pathway that their identifiers have in BiGG, VMH, KEGG or MetaCyc, so a group may be only a fragment of its pathway.

1. ATP:pyridoxal 5'-phosphotransferase, EC 2.7.1.35
   ATP + Pyridoxal -> ADP + Pyridoxal phosphate  (cytosol)

2. 4-phospho-D-erythronate:NAD+ 2-oxidoreductase, EC 1.1.1.290
   NAD + 4-Phosphoerythronate <-> NADH + H+ + 2-Oxo-3-hydroxy-4-phosphobutanoate  (cytosol)

3. O-Phospho-4-hydroxy-L-threonine:2-oxoglutarate aminotransferase, EC 2.6.1.52
   2-Oxoglutarate + 4-(Phosphonooxy)-threonine <-> L-Glutamate + 2-Oxo-3-hydroxy-4-phosphobutanoate  (cytosol)

4. NAD-dependent threonine 4-phosphate dehydrogenase, EC 1.1.1.262
   NAD + 4-(Phosphonooxy)-threonine <-> NADH + H+ + 2-Amino-3-oxo-4-phosphonooxybutyrate  (cytosol)

5. rxn05116
   H+ + 2-Amino-3-oxo-4-phosphonooxybutyrate -> CO2 + 3-Amino-2-oxopropyl phosphate  (cytosol)

6. pyridoxine 5'-phosphate synthase, EC 2.6.99.2
   1-deoxy-D-xylulose5-phosphate + 3-Amino-2-oxopropyl phosphate -> 2 H2O + Phosphate + 2 H+ + Pyridoxine phosphate  (cytosol)

Subsystem: Vitamin B6 metabolism